Lysine biosynthesis in an organism or community that the file does not name
Subsystem of model1 (xw685813-arch/ecixeh674), a genome-scale metabolic model of an organism or community that the file does not name. It holds 12 reactions and 11 genes.
The model file names no subsystems; reactions are grouped by the subsystem or pathway that their identifiers have in BiGG, VMH, KEGG or MetaCyc, so a group may be only a fragment of its pathway.

1. N6-Acetyl-LL-2,6-diaminoheptanedioate amidohydrolase (rxn01972_c0), EC 3.5.1.47
   H2O + N-acetyl-LL-2,6-diaminopimelate <-> Acetate + LL-2,6-Diaminopimelate  (cytosol)
   Genes: yuan-3zusi.CDS.1801

2. LL-2,6-Diaminoheptanedioate 2-epimerase (rxn01974_c0), EC 5.1.1.7
   LL-2,6-Diaminopimelate <-> meso-2,6-Diaminopimelate  (cytosol)
   Genes: yuan-3zusi.CDS.1806

3. UDP-N-acetylmuramoyl-L-alanyl-D-glutamate:(L)-meso-2,6-diaminoheptanedioate gamma-ligase (ADP-forming) (rxn02011_c0), EC 6.3.2.13
   ATP + meso-2,6-Diaminopimelate + UDP-N-acetylmuramoyl-L-alanyl-D-glutamate -> ADP + Phosphate + H+ + UDP-N-acetylmuramoyl-L-alanyl-D-gamma-glutamyl-meso-2-6-diaminopimelate  (cytosol)
   Genes: yuan-3zusi.CDS.464

4. UDP-N-acetylmuramoyl-L-alanyl-D-glutamyl-meso-2,6-diaminoheptanedioate:D-alanyl-D-alanine ligase(ADP-forming) (rxn03164_c0), EC 6.3.2.15, 6.3.2.10
   ATP + Ala-Ala + UDP-N-acetylmuramoyl-L-alanyl-D-gamma-glutamyl-meso-2-6-diaminopimelate -> ADP + Phosphate + H+ + UDP-N-acetylmuramoyl-L-alanyl-D-glutamyl-6-carboxy-L-lysyl-D-alanyl- D-alanine  (cytosol)
   Genes: yuan-3zusi.CDS.465

5. meso-2,6-diaminoheptanedioate carboxy-lyase (L-lysine-forming) (rxn00313_c0), EC 4.1.1.20
   H+ + meso-2,6-Diaminopimelate -> CO2 + L-Lysine  (cytosol)
   Genes: yuan-3zusi.CDS.2442

6. LL-2,6-diaminoheptanedioate:2-oxoglutarate aminotransferase (rxn07441_c0), EC 2.6.1.83
   2-Oxoglutarate + LL-2,6-Diaminopimelate -> H2O + L-Glutamate + H+ + tetrahydrodipicolinate  (cytosol)
   Genes: yuan-3zusi.CDS.1805

7. 2,3,4,5-Tetrahydrodipicolinate:NADP+ oxidoreductase (rxn02929_c0), EC 1.3.1.26
   NADP + tetrahydrodipicolinate <-> NADPH + H+ + Dihydrodipicolinate  (cytosol)
   Genes: yuan-3zusi.CDS.1208

8. 2,3,4,5-tetrahydrodipicolinate:NADP+ 4-oxidoreductase (rxn39452_c0)
   H2O + NADP + tetrahydrodipicolinate <-> NADPH + H+ + (2S,4S)-4-Hydroxy-2,3,4,5-tetrahydrodipicolinate  (cytosol)
   Genes: yuan-3zusi.CDS.1208

9. L-aspartate-4-semialdehyde hydro-lyase [adding pyruvate and cyclizing; (2S,4S)-4-hydroxy-2,3,4,5-tetrahydrodipicolinate-forming] (rxn40037_c0), EC 4.3.3.7
   Pyruvate + L-Aspartate4-semialdehyde <-> H2O + H+ + (2S,4S)-4-Hydroxy-2,3,4,5-tetrahydrodipicolinate  (cytosol)
   Genes: yuan-3zusi.CDS.1209

10. 2,3,4,5-tetrahydrodipicolinate:NAD+ 4-oxidoreductase (rxn39451_c0), EC 1.17.1.8
   H2O + NAD + tetrahydrodipicolinate <-> NADH + H+ + (2S,4S)-4-Hydroxy-2,3,4,5-tetrahydrodipicolinate  (cytosol)
   Genes: yuan-3zusi.CDS.1208

11. rxn03012 (rxn03012_c0), EC 3.5.99.-
   L-2-Amino-6-oxopimelate -> H2O + H+ + tetrahydrodipicolinate  (cytosol)

12. acetyl-CoA:2-oxoglutarate C-acetyltransferase (thioester-hydrolysing, carboxymethyl forming) (rxn00202_c0), EC 2.3.3.14, 4.1.3.21
   H2O + Acetyl-CoA + 2-Oxoglutarate -> CoA + H+ + Homocitrate  (cytosol)
   Genes: yuan-3zusi.CDS.148 and yuan-3zusi.CDS.1052 and yuan-3zusi.CDS.149

Genes: yuan-3zusi.CDS.1806, yuan-3zusi.CDS.1801, yuan-3zusi.CDS.464, yuan-3zusi.CDS.2442, yuan-3zusi.CDS.1805, yuan-3zusi.CDS.465, yuan-3zusi.CDS.1208, yuan-3zusi.CDS.148, yuan-3zusi.CDS.1052, yuan-3zusi.CDS.149, yuan-3zusi.CDS.1209